KBase model GCF_000756615.1: Valine, leucine and isoleucine degradation
Organism: Paenibacillus durus
17 reactions and 7 genes.
The model file names no subsystems; reactions are grouped by the subsystem or pathway that their identifiers have in BiGG, VMH, KEGG or MetaCyc, so a group may be only a fragment of its pathway.

- NAD + 2-methyl-3-hydroxy-butyryl-CoA <-> NADH + H+ + 2-Methylacetoacetyl-CoA in the cytosol. (2S,3S)-3-hydroxy-2-methylbutanoyl-CoA:NAD+ oxidoreductase (EC 1.1.1.178, 1.1.1.35), encoded by PDUR_RS16595.
- Dihydrolipoamide + Isobutyryl-CoA <-> CoA + S-(2-Methylpropionyl)-dihydrolipoamide in the cytosol. 2-methylpropanoyl-CoA:enzyme N6-(dihydrolipoyl)lysine S-(2-methylpropanoyl)transferase (EC 2.3.1.168), encoded by PDUR_RS17270.
- Lipoamide + 2-Methyl-1-hydroxypropyl-TPP <-> TPP + S-(2-Methylpropionyl)-dihydrolipoamide in the cytosol. rxn07431 (EC 1.2.4.4), encoded by PDUR_RS17280 and PDUR_RS17275.
- TPP + H+ + 3MOP -> CO2 + 2-Methyl-1-hydroxybutyl-TPP in the cytosol. rxn07434 (EC 1.2.4.4), encoded by PDUR_RS17280 and PDUR_RS17275.
- Lipoamide + 2-Methyl-1-hydroxybutyl-TPP <-> TPP + S-(2-Methylbutanoyl)-dihydrolipoamide-E in the cytosol. rxn07435 (EC 1.2.4.4), encoded by PDUR_RS17280 and PDUR_RS17275.
- Lipoamide + 3-Methyl-1-hydroxybutyl-TPP <-> TPP + S-(3-Methylbutanoyl)-dihydrolipoamide-E in the cytosol. rxn07433 (EC 1.2.4.4), encoded by PDUR_RS17280 and PDUR_RS17275.
- TPP + H+ + 3-Methyl-2-oxobutanoate -> CO2 + 2-Methyl-1-hydroxypropyl-TPP in the cytosol. rxn07430 (EC 1.2.4.4), encoded by PDUR_RS17280 and PDUR_RS17275.
- TPP + H+ + 4MOP -> CO2 + 3-Methyl-1-hydroxybutyl-TPP in the cytosol. rxn07432 (EC 1.2.4.4), encoded by PDUR_RS17280 and PDUR_RS17275.
- Dihydrolipoamide + Isovaleryl-CoA <-> CoA + S-(3-Methylbutanoyl)-dihydrolipoamide-E in the cytosol. 3-methylbutanoyl-CoA:enzyme N6-(dihydrolipoyl)lysine S-(3-methylbutanoyl)transferase (EC 2.3.1.168), encoded by PDUR_RS17270.
- Dihydrolipoamide + 2-Methylbutyryl-CoA <-> CoA + S-(2-Methylbutanoyl)-dihydrolipoamide-E in the cytosol. (S)-2-methylbutanoyl-CoA:enzyme N6-(dihydrolipoyl)lysine S-(2-methylbutanoyl)transferase (EC 2.3.1.168), encoded by PDUR_RS17270.
- 2-Oxoglutarate + L-Isoleucine <-> L-Glutamate + 3MOP in the cytosol. L-Isoleucine:2-oxoglutarate aminotransferase (EC 2.6.1.42), encoded by PDUR_RS19900.
- 2-Oxoglutarate + L-Valine <-> L-Glutamate + 3-Methyl-2-oxobutanoate in the cytosol. L-Valine:2-oxoglutarate aminotransferase (EC 2.6.1.42, 2.6.1.6), encoded by PDUR_RS19900.
- 2-Oxoglutarate + L-Leucine <-> L-Glutamate + 4MOP in the cytosol. L-Leucine:2-oxoglutarate aminotransferase (EC 2.6.1.42, 2.6.1.6, 2.6.1.67), encoded by PDUR_RS19900.
- H2O + NAD + L-Leucine <-> NADH + NH3 + H+ + 4MOP in the cytosol. L-leucine:NAD+ oxidoreductase(deaminating) (EC 1.4.1.9), encoded by PDUR_RS05715.
- H2O + NAD + L-Valine <-> NADH + NH3 + H+ + 3-Methyl-2-oxobutanoate in the cytosol. L-Valine:NAD+ oxidoreductase(deaminating) (EC 1.4.1.-, 1.4.1.23, 1.4.1.9), encoded by PDUR_RS05715.
- H2O + Methacrylyl-CoA <-> (S)-3-Hydroxyisobutyryl-CoA in the cytosol. (S)-3-Hydroxyisobutyryl-CoA hydro-lyase (EC 4.2.1.17), encoded by PDUR_RS05575.
- 2-methyl-3-hydroxy-butyryl-CoA <-> H2O + Tiglyl-CoA in the cytosol. (2S,3S)-3-Hydroxy-2-methylbutanoyl-CoA hydro-liase (EC 4.2.1.17), encoded by PDUR_RS05575.

Genes: PDUR_RS17280, PDUR_RS17275, PDUR_RS16595, PDUR_RS17270, PDUR_RS19900, PDUR_RS05715, PDUR_RS05575